SRR9206473.asm1 (Gibbons-Lab/2021_microbiome_course_data): Histidine metabolism
Organism: an organism or community that the file does not name
15 reactions and 14 genes.
The model file names no subsystems; reactions are grouped by the subsystem or pathway that their identifiers have in BiGG, VMH, KEGG or MetaCyc, so a group may be only a fragment of its pathway.

1. Phosphoribosylpyrophosphate synthetase, EC 2.7.6.1
   ATP + Alpha-D-Ribose 5-phosphate ⇌ AMP + H+ + 5-Phospho-alpha-D-ribose 1-diphosphate  (cytosol)
   Genes: k141_3426_14
   MetaNetX MNXR103215

2. ATP phosphoribosyltransferase, EC 2.4.2.17
   ATP + 5-Phospho-alpha-D-ribose 1-diphosphate → Diphosphate + 1-(5-Phosphoribosyl)-ATP  (cytosol)
   Genes: k141_2762_62
   Rhea 18473, 18474; KEGG R01071; MetaNetX MNXR96132

3. Phosphoribosyl-ATP pyrophosphatase, EC 3.6.1.31
   H2O + 1-(5-Phosphoribosyl)-ATP → H+ + Diphosphate + 1-(5-Phosphoribosyl)-AMP  (cytosol)
   Genes: k141_1475_1 or k141_1916_60 or k141_2762_61
   Rhea 22828, 22829; KEGG R04035; MetaNetX MNXR103155

4. Phosphoribosyl-AMP cyclohydrolase, EC 3.5.4.19
   H2O + 1-(5-Phosphoribosyl)-AMP → 1-(5-Phosphoribosyl)-5-[(5-phosphoribosylamino)methylideneamino]imidazole-4-carboxamide  (cytosol)
   Genes: k141_1916_60 or k141_2762_61
   Rhea 20049, 20050; KEGG R04037; MetaNetX MNXR103154

5. 1-(5-phosphoribosyl)-5-[(5-phosphoribosylamino)methylideneamino)imidazole-4-carboxamide isomerase, EC 5.3.1.16
   1-(5-Phosphoribosyl)-5-[(5-phosphoribosylamino)methylideneamino]imidazole-4-carboxamide ⇌ 5-[(5-phospho-1-deoxyribulos-1-ylamino)methylideneamino]-1-(5-phosphoribosyl)imidazole-4-carboxamide  (cytosol)
   Genes: k141_1916_58
   Rhea 15469, 15470; KEGG R04640; MetaNetX MNXR103169

6. Imidazole-glycerol-3-phosphate synthase, EC 2.4.2.-, 4.1.3.-
   L-Glutamine + 5-[(5-phospho-1-deoxyribulos-1-ylamino)methylideneamino]-1-(5-phosphoribosyl)imidazole-4-carboxamide → 5-Amino-1-(5-Phospho-D-ribosyl)imidazole-4-carboxamide + D-erythro-1-(Imidazol-4-yl)glycerol 3-phosphate + L-Glutamate + H+  (cytosol)
   Genes: k141_1916_57 or k141_1916_59 or (k141_1916_57 and k141_1916_59)
   Rhea 24793, 24794; KEGG R04558; MetaNetX MNXR100811

7. Imidazoleglycerol-phosphate dehydratase, EC 4.2.1.19
   D-erythro-1-(Imidazol-4-yl)glycerol 3-phosphate → H2O + 3-(Imidazol-4-yl)-2-oxopropyl phosphate  (cytosol)
   Genes: k141_2762_59
   Rhea 11040, 11041; KEGG R03457; MetaNetX MNXR100813

8. Histidinol-phosphate transaminase, EC 2.6.1.9
   L-Glutamate + 3-(Imidazol-4-yl)-2-oxopropyl phosphate → 2-Oxoglutarate + L-Histidinol phosphate  (cytosol)
   Genes: k141_1106_1 or k141_2762_60 or k141_4287_47
   Rhea 23744, 23745; KEGG R03243; MetaNetX MNXR95852

9. Histidinol-phosphatase, EC 3.1.3.15
   H2O + L-Histidinol phosphate → L-Histidinol + Phosphate  (cytosol)
   Genes: k141_2762_59 or k141_2946_142
   Rhea 14465, 14466; KEGG R03013; MetaNetX MNXR100642

10. Histidinol dehydrogenase, cytosol, EC 1.1.1.23
   H2O + L-Histidinol + 2 NAD+ → 3 H+ + L-Histidine + 2 NADH  (cytosol)
   Genes: k141_2762_61
   Rhea 20641, 20642; KEGG R01158; MetaNetX MNXR100587

11. Histidase r, EC 4.3.1.3
   L-Histidine → Ammonium + Urocanate  (cytosol)
   Genes: k141_1462_1
   Rhea 21232, 21233; KEGG R01168; MetaNetX MNXR100639

12. Urocanase, EC 4.2.1.49
   H2O + Urocanate → 4-Imidazolone-5-propanoate  (cytosol)
   Rhea 13101, 13102; KEGG R02914; MetaNetX MNXR105150

13. Histidinol dehydrogenase, EC 1.1.1.23
   H2O + L-Histidinol + 2 NAD+ → 3 H+ + L-Histidine + 2 NADH  (cytosol)
   Genes: k141_2762_61
   Rhea 20641, 20642; KEGG R01158; MetaNetX MNXR100587

14. Histidinol dehydrogenase step (Histidinal forming)
   L-Histidinol + NAD+ ⇌ H+ + L-histidinal + NADH  (cytosol)
   Genes: k141_2762_61

15. Histidinol dehydrogenase (histidine forming)
   H2O + L-histidinal + NAD+ → 2 H+ + L-Histidine + NADH  (cytosol)
   Genes: k141_2762_61